1736229.0 (lanl/friendlyNets): Pentose and glucuronate interconversions
Organism: Devosia sp. Leaf64
17 reactions and 24 genes.
The model file names no subsystems; reactions are grouped by the subsystem or pathway that their identifiers have in BiGG, VMH, KEGG or MetaCyc, so a group may be only a fragment of its pathway.

1. Xylitol:NAD+ 2-oxidoreductase (D-xylulose-forming) (rxn01385_c0), EC 1.1.1.9
   NAD + Xylitol ⇌ NADH + D-Lyxulose + H+  (cytosol)
   Genes: WP_062631589.1

2. ATP:D-xylulose 5-phosphotransferase (rxn01199_c0), EC 2.7.1.17
   ATP + D-Lyxulose → D-Xylulose5-phosphate + ADP + H+  (cytosol)
   Genes: WP_061911833.1 or WP_062630513.1

3. D-xylose aldose-ketose-isomerase (rxn01044_c0), EC 5.3.1.5
   Xylose ⇌ D-Lyxulose  (cytosol)
   Genes: WP_062630512.1

4. 5-Dehydro-4-deoxy-D-glucuronate ketol-isomerase (rxn03043_c0), EC 5.3.1.17
   5-Dehydro-4-deoxy-D-glucuronate ⇌ 2,5-Diketo-3-deoxy-D-gluconate  (cytosol)
   Genes: WP_062631527.1

5. 2-Dehydro-3-deoxy-D-gluconate:NAD+ 5-oxidoreductase (rxn01124_c0), EC 1.1.1.125, 1.1.1.127
   NAD + 2-keto-3-deoxygluconate ⇌ NADH + H+ + 2,5-Diketo-3-deoxy-D-gluconate  (cytosol)
   Genes: WP_062631528.1

6. UTP:alpha-D-glucose-1-phosphate uridylyltransferase (rxn00213_c0), EC 2.7.7.9
   UTP + Glucose-1-phosphate → PPi + UDP-glucose  (cytosol)
   Genes: WP_061907585.1 or WP_082461298.1

7. UDP-glucose:NAD+ 6-oxidoreductase (rxn00211_c0), EC 1.1.1.22
   UDP-glucose + H2O + 2 NAD ⇌ UDPglucuronate + 2 NADH + 3 H+  (cytosol)
   Genes: WP_062629584.1

8. D-Galacturonate aldose-ketose-isomerase (rxn01457_c0), EC 5.3.1.12
   D-Galacturonate ⇌ D-Tagaturonate  (cytosol)
   Genes: WP_062629436.1

9. D-Galacturonate aldose-ketose-isomerase (rxn15293_c0), EC 5.3.1.12
   galacturonate ⇌ D-Tagaturonate  (cytosol)
   Genes: WP_062629436.1

10. D-altronate hydro-lyase (2-dehydro-3-deoxy-D-gluconate-forming) (rxn01122_c0), EC 4.2.1.7
   D-Altronate → H2O + 2-keto-3-deoxygluconate  (cytosol)
   Genes: WP_062629427.1

11. D-Mannonate:NAD+ 5-oxidoreductase (rxn01775_c0), EC 1.1.1.57
   D-Mannonate + NAD ⇌ D-Fructuronate + NADH + H+  (cytosol)
   Genes: WP_062628913.1

12. D-glucuronate aldose-ketose-isomerase (rxn01080_c0), EC 5.3.1.12
   Glucuronate ⇌ D-Fructuronate  (cytosol)
   Genes: WP_062629436.1

13. L-Arabitol:NADP+ 1-oxidoreductase (rxn01291_c0), EC 1.1.1.21
   L-Lyxitol + NADP ⇌ NADPH + H+ + L-Arabinose  (cytosol)
   Genes: WP_062631244.1 or WP_062629219.1

14. D-mannonate hydro-lyase (rxn03885_c0), EC 4.2.1.8
   D-Mannonate → H2O + 2-keto-3-deoxygluconate  (cytosol)
   Genes: WP_062629172.1 or WP_061911842.1 or WP_062631531.1 or WP_062629170.1 or WP_062629179.1 or WP_062629713.1

15. Ribitol:NAD+ 2-oxidoreductase (rxn01383_c0), EC 1.1.1.56
   Ribitol + NAD ⇌ NADH + H+ + D-Ribulose  (cytosol)
   Genes: WP_061910772.1

16. ATP:D-ribulose 5-phosphotransferase (rxn01114_c0), EC 2.7.1.16, 2.7.1.47
   D-Ribulose + ATP → D-Ribulose5-phosphate + ADP + H+  (cytosol)
   Genes: WP_156352202.1 or WP_244483930.1

17. L-lyxose aldose-ketose-isomerase (rxn01394_c0), EC 5.3.1.-
   L-Lyxulose ⇌ L-Lyxose  (cytosol)
   Genes: WP_062630774.1